SRR9206360.asm1 (Gibbons-Lab/2021_microbiome_course_data): Anaplerotic Reactions
Organism: an organism or community that the file does not name
5 reactions and 5 genes.
The model file names no subsystems; reactions are grouped by the subsystem or pathway that their identifiers have in BiGG, VMH, KEGG or MetaCyc, so a group may be only a fragment of its pathway.

1. Malic enzyme (NAD) (ME1), EC 1.1.1.38, 1.1.1.39
   L-Malate + NAD+ → CO2 + NADH + Pyruvate  (cytosol)
   Genes: k141_24_52

2. Malic enzyme (NADP) (ME2), EC 1.1.1.40
   L-Malate + NADP+ → CO2 + NADPH + Pyruvate  (cytosol)
   Genes: k141_24_52

3. Inorganic diphosphatase (PPA), EC 3.6.1.1
   H2O + Diphosphate → H+ + 2 Phosphate  (cytosol)
   Genes: k141_29_123 or k141_50_75 or k141_58_38

4. Inorganic triphosphatase (PPA2), EC 3.6.1.25
   H2O + Inorganic triphosphate → H+ + Phosphate + Diphosphate  (cytosol)
   Genes: k141_29_123

5. Phosphoenolpyruvate carboxykinase (PPCK), EC 4.1.1.49
   ATP + Oxaloacetate → ADP + CO2 + Phosphoenolpyruvate  (cytosol)
   Genes: k141_14_325